A KEGG organism pathway
Organism: Paraburkholderia largidicola (Prokaryotes > Bacteria > Betaproteobacteria > Paraburkholderia)
Projected from a reference pathway through KEGG orthologs, so not all of it need apply to this organism.
Only part of this genome's gene assignments is listed here.

## Reaction sequence 1 (genes listed for only part of it)
1. D-Fructose 6-phosphate => D-Glucosamine 6-phosphate. Reaction R00768.
2. D-Glucosamine 6-phosphate => alpha-D-Glucosamine 1-phosphate. alpha-D-Glucosamine 1-phosphate <=> D-Glucosamine 6-phosphate (R02060, EC 5.4.2.10). Catalysed by phosphoglucosamine mutase: glmM (PPGU16_09550).
3. alpha-D-Glucosamine 1-phosphate => N-Acetyl-alpha-D-glucosamine 1-phosphate. Acetyl-CoA + alpha-D-Glucosamine 1-phosphate <=> CoA + N-Acetyl-alpha-D-glucosamine 1-phosphate (R05332, EC 2.3.1.157). Catalysed by bifunctional UDP-N-acetylglucosamine pyrophosphorylase / glucosamine-1-phosphate N-acetyltransferase: glmU (PPGU16_30540).
4. N-Acetyl-alpha-D-glucosamine 1-phosphate => UDP-N-acetyl-alpha-D-glucosamine. UTP + N-Acetyl-alpha-D-glucosamine 1-phosphate <=> Diphosphate + UDP-N-acetyl-alpha-D-glucosamine (R00416, EC 2.7.7.23). Catalysed by bifunctional UDP-N-acetylglucosamine pyrophosphorylase / glucosamine-1-phosphate N-acetyltransferase: glmU.
5. UDP-N-acetyl-alpha-D-glucosamine => UDP-N-acetyl-3-(1-carboxyvinyl)-D-glucosamine. Phosphoenolpyruvate + UDP-N-acetyl-alpha-D-glucosamine <=> UDP-N-acetyl-3-(1-carboxyvinyl)-D-glucosamine + Orthophosphate (R00660, EC 2.5.1.7). Catalysed by UDP-N-acetylglucosamine 1-carboxyvinyltransferase: murA (PPGU16_29110).
6. UDP-N-acetyl-3-(1-carboxyvinyl)-D-glucosamine => UDP-N-acetylmuramate. UDP-N-acetylmuramate + NAD+ <=> UDP-N-acetyl-3-(1-carboxyvinyl)-D-glucosamine + NADH + H+ (R03191, EC 1.3.1.98). Catalysed by UDP-N-acetylmuramate dehydrogenase: murB (PPGU16_05640). Alternatively: UDP-N-acetylmuramate + NADP+ <=> UDP-N-acetyl-3-(1-carboxyvinyl)-D-glucosamine + NADPH + H+ (R03192, EC 1.3.1.98). Catalysed by UDP-N-acetylmuramate dehydrogenase: murB.

## Reaction sequence 2 (genes listed for only part of it)
1. D-Ribulose 5-phosphate => D-Arabinose 5-phosphate. Reaction R01530.
2. D-Arabinose 5-phosphate => 3-Deoxy-D-manno-octulosonate 8-phosphate. 3-Deoxy-D-manno-octulosonate 8-phosphate + Orthophosphate <=> Phosphoenolpyruvate + D-Arabinose 5-phosphate + H2O (R03254, EC 2.5.1.55). Catalysed by 2-dehydro-3-deoxyphosphooctonate aldolase (KDO 8-P synthase): kdsA1 (PPGU16_11650).
3. 3-Deoxy-D-manno-octulosonate 8-phosphate => 3-Deoxy-D-manno-octulosonate. 3-Deoxy-D-manno-octulosonate 8-phosphate + H2O <=> 3-Deoxy-D-manno-octulosonate + Orthophosphate (R03350, EC 3.1.3.45). Catalysed by 3-deoxy-D-manno-octulosonate 8-phosphate phosphatase (KDO 8-P phosphatase): PPGU16_03630.
4. 3-Deoxy-D-manno-octulosonate => CMP-3-deoxy-D-manno-octulosonate. CTP + 3-Deoxy-D-manno-octulosonate <=> Diphosphate + CMP-3-deoxy-D-manno-octulosonate (R03351, EC 2.7.7.38). Catalysed by 3-deoxy-manno-octulosonate cytidylyltransferase (CMP-KDO synthetase): kdsB (PPGU16_05720).

## Reaction sequence 3 (genes listed for only part of it)
1. Sedoheptulose 7-phosphate => D-glycero-beta-D-manno-Heptose 7-phosphate. Reaction R05645.
2. D-glycero-beta-D-manno-Heptose 7-phosphate => D-glycero-beta-D-manno-Heptose 1,7-bisphosphate. ATP + D-glycero-beta-D-manno-Heptose 7-phosphate <=> ADP + D-glycero-beta-D-manno-Heptose 1,7-bisphosphate (R05646, EC 2.7.1.167). Catalysed by D-glycero-beta-D-manno-heptose-7-phosphate kinase: waaE_1 (PPGU16_08220), waaE_2 (PPGU16_24890).
3. D-glycero-beta-D-manno-Heptose 1,7-bisphosphate => D-glycero-beta-D-manno-Heptose 1-phosphate. Reaction R05647.
4. D-glycero-beta-D-manno-Heptose 1-phosphate => ADP-D-glycero-beta-D-manno-heptose. ATP + D-glycero-beta-D-manno-Heptose 1-phosphate <=> Diphosphate + ADP-D-glycero-beta-D-manno-heptose (R05644, EC 2.7.7.70). Catalysed by D-glycero-beta-D-manno-heptose 1-phosphate adenylyltransferase: PPGU16_02560.
5. ADP-D-glycero-beta-D-manno-heptose <=> ADP-L-glycero-beta-D-manno-heptose (R05176, EC 5.1.3.20). Catalysed by ADP-L-glycero-D-manno-heptose 6-epimerase: hldD_1 (PPGU16_08230), hldD_2 (PPGU16_24880).

## Reaction sequence 4
1. alpha-D-Glucose => alpha-D-Glucose 6-phosphate. ATP + alpha-D-Glucose <=> ADP + alpha-D-Glucose 6-phosphate (R01786, EC 2.7.1.2). Catalysed by glucokinase: glk (PPGU16_06860).
2. alpha-D-Glucose 6-phosphate => D-Glucose 1-phosphate. D-Glucose 1-phosphate <=> alpha-D-Glucose 6-phosphate (R00959, EC 5.4.2.2). Catalysed by phosphomannomutase / phosphoglucomutase: pgm (PPGU16_24640).
3. D-Glucose 1-phosphate => UDP-glucose. UTP + D-Glucose 1-phosphate <=> Diphosphate + UDP-glucose (R00289, EC 2.7.7.9). Catalysed by UTP--glucose-1-phosphate uridylyltransferase: galU (PPGU16_10090), gtaB (PPGU16_15160), galU-1 (PPGU16_26200).

## Reaction sequence 5 (genes listed for only part of it)
1. D-Glucose 1-phosphate => dTDP-glucose. dTTP + D-Glucose 1-phosphate <=> Diphosphate + dTDP-glucose (R02328, EC 2.7.7.24). Catalysed by glucose-1-phosphate thymidylyltransferase: rmlA_1 (PPGU16_24920), rmlA_2 (PPGU16_59550).
2. dTDP-glucose => dTDP-4-oxo-6-deoxy-D-glucose. dTDP-glucose <=> dTDP-4-oxo-6-deoxy-D-glucose + H2O (R06513, EC 4.2.1.46). Catalysed by dTDP-glucose 4,6-dehydratase: rfbB_1 (PPGU16_24930), rfbB_2 (PPGU16_59560).
3. dTDP-4-oxo-6-deoxy-D-glucose => dTDP-4-dehydro-beta-L-rhamnose. Reaction R06514.
4. dTDP-4-dehydro-beta-L-rhamnose => dTDP-L-rhamnose. dTDP-L-rhamnose + NADP+ <=> dTDP-4-dehydro-beta-L-rhamnose + NADPH + H+ (R02777, EC 1.1.1.133). Catalysed by dTDP-4-dehydrorhamnose reductase: PPGU16_21270, rfbD_2 (PPGU16_24900).

## Reaction sequence 6
1. GDP-mannose => GDP-4-dehydro-6-deoxy-D-mannose. GDP-mannose <=> GDP-4-dehydro-6-deoxy-D-mannose + H2O (R00888, EC 4.2.1.47). Catalysed by GDPmannose 4,6-dehydratase: gmd_1 (PPGU16_15240), gmd_2 (PPGU16_26100), gmd_3 (PPGU16_59460).
2. GDP-4-dehydro-6-deoxy-D-mannose => GDP-6-deoxy-D-talose. GDP-6-deoxy-D-talose + NAD+ <=> GDP-4-dehydro-6-deoxy-D-mannose + NADH + H+ (R03396, EC 1.1.1.135). Catalysed by GDP-6-deoxy-D-talose 4-dehydrogenase: rmd (PPGU16_24940). Alternatively: GDP-6-deoxy-D-talose + NADP+ <=> GDP-4-dehydro-6-deoxy-D-mannose + NADPH + H+ (R03398, EC 1.1.1.135). Catalysed by GDP-6-deoxy-D-talose 4-dehydrogenase: rmd.

## Reaction sequence 7 (genes listed for only part of it)
1. D-Glucose 1-phosphate => CDP-glucose. CTP + D-Glucose 1-phosphate <=> Diphosphate + CDP-glucose (R00956, EC 2.7.7.33). Catalysed by glucose-1-phosphate cytidylyltransferase: ddhA (PPGU16_31990).
2. CDP-glucose => CDP-4-dehydro-6-deoxy-D-glucose. CDP-glucose <=> CDP-4-dehydro-6-deoxy-D-glucose + H2O (R02426, EC 4.2.1.45). Catalysed by CDP-glucose 4,6-dehydratase: ddhB (PPGU16_32000).
3. CDP-4-dehydro-6-deoxy-D-glucose => CDP-4-dehydro-3,6-dideoxy-D-glucose. Reaction R03391 or R03392.
4. CDP-4-dehydro-3,6-dideoxy-D-glucose => CDP-abequose. Reaction R08711.

## Further reactions
D-Mannose 6-phosphate <=> D-Mannose 1-phosphate (R01818, EC 5.4.2.8). Catalysed by phosphomannomutase / phosphoglucomutase: pgm.
1,6-Anhydro-N-acetyl-beta-muramate => N-Acetylmuramic acid 6-phosphate. ATP + 1,6-Anhydro-N-acetyl-beta-muramate + H2O <=> ADP + N-Acetylmuramic acid 6-phosphate (R12755, EC 2.7.1.170). Catalysed by anhydro-N-acetylmuramic acid kinase: anmK (PPGU16_27050).
UDP-glucose => UDP-glucuronate. UDP-glucose + H2O + 2 NAD+ <=> UDP-glucuronate + 2 NADH + 2 H+ (R00286, EC 1.1.1.22). Catalysed by UDPglucose 6-dehydrogenase: udg (PPGU16_08210), udg2 (PPGU16_15350).
GDP-4-dehydro-6-deoxy-D-mannose => GDP-L-fucose. GDP-L-fucose + NADP+ <=> GDP-4-dehydro-6-deoxy-D-mannose + NADPH + H+ (R05692, EC 1.1.1.271). Catalysed by GDP-L-fucose synthase: fcl (PPGU16_26090).
D-Glucose 1-phosphate => ADP-glucose. ATP + D-Glucose 1-phosphate <=> Diphosphate + ADP-glucose (R00948, EC 2.7.7.27). Catalysed by glucose-1-phosphate adenylyltransferase: glgC-2 (PPGU16_20130).
alpha-D-Glucose 6-phosphate <=> D-Fructose 6-phosphate (R13199, EC 5.3.1.9). Catalysed by glucose-6-phosphate isomerase: pgi (PPGU16_15760).

Name of this pathway: Biosynthesis of nucleotide sugars - Paraburkholderia largidicola
KEGG pathway plad01250
Class: Pathway map

## Modules complete in this genome
CMP-KDO biosynthesis, ribulose-5P => CMP-KDO (M00063)
ADP-LDmanHep biosynthesis, sedoheptulose-7P => ADP-LDmanHep (M00064)
UDP-Glc biosynthesis, Glc => UDP-Glc (M00549)
dTDP-L-Rha biosynthesis, Glc-1P => dTDP-L-Rha (M00793)
UDP-GlcNAc biosynthesis, prokaryotes, Fru-6P => UDP-GlcNAc (M00909)
UDP-MurNAc biosynthesis, Fru-6P => UDP-MurNAc (M00995)
GDP-L-Fuc biosynthesis, GDP-Man => GDP-L-Fuc (M01016)
UDP-MurNAc biosynthesis, anhMurNAc => UDP-MurNAc (M00996)
GDP-Man biosynthesis, Fru-6P => GDP-Man (M01000)
GDP-6-deoxy-Tal biosynthesis, GDP-Man => GDP-6-deoxy-Tal (M01019)
